A. rectalis H1 (complicatedZ/CGP): Purine metabolism
Organism: an organism or community that the file does not name
51 reactions and 41 genes.
The model file names no subsystems; reactions are grouped by the subsystem or pathway that their identifiers have in BiGG, VMH, KEGG or MetaCyc, so a group may be only a fragment of its pathway.

1. XTP pyrophosphohydrolase, EC 3.6.1.-, 3.6.1.19, 3.6.1.66
   H2O + XTP => PPi + 2 H+ + XMP  (cytosol)
   Genes: GPLKCEIE_01090

2. Xanthosine-5'-phosphate:L-glutamine amido-ligase (AMP-forming), EC 6.3.5.2
   H2O + ATP + L-Glutamine + XMP => PPi + AMP + L-Glutamate + 3 H+ + GMP  (cytosol)
   Genes: GPLKCEIE_00873 or GPLKCEIE_00873

3. ATP:GMP phosphotransferase, EC 2.7.4.8
   ATP + H+ + GMP <=> ADP + GDP  (cytosol)
   Genes: GPLKCEIE_03451 or GPLKCEIE_01968

4. IMP:NAD+ oxidoreductase, EC 1.1.1.205
   H2O + NAD + IMP <=> NADH + H+ + XMP  (cytosol)
   Genes: GPLKCEIE_02788

5. guanosine-3',5'-bis(diphosphate) 3'-diphosphohydrolase, EC 3.1.7.2
   H2O + Guanosine 3',5'-bis(diphosphate) => PPi + GDP  (cytosol)
   Genes: GPLKCEIE_03098

6. Inosine 5'-triphosphate pyrophosphohydrolase, EC 3.6.1.-, 3.6.1.19, 3.6.1.8
   H2O + ITP => PPi + 2 H+ + IMP  (cytosol)
   Genes: GPLKCEIE_01090

7. IMP:L-aspartate ligase (GDP-forming), EC 6.3.4.4
   GTP + L-Aspartate + IMP => Phosphate + GDP + 2 H+ + Adenylosuccinate  (cytosol)
   Genes: GPLKCEIE_01245 or GPLKCEIE_02478

8. N6-(1,2-dicarboxyethyl)AMP AMP-lyase (fumarate-forming), EC 4.3.2.2
   Adenylosuccinate <=> AMP + Fumarate  (cytosol)
   Genes: GPLKCEIE_01811 or GPLKCEIE_01811

9. 1-(5'-Phosphoribosyl)-5-amino-4-(N-succinocarboxamide)-imidazole AMP-lyase, EC 4.3.2.2
   SAICAR <=> H+ + Fumarate + AICAR  (cytosol)
   Genes: GPLKCEIE_01811

10. 1-(5'-Phosphoribosyl)-5-amino-4-imidazolecarboxamide:pyrophosphate phosphoribosyltransferase, EC 2.4.2.7
   PPi + H+ + AICAR <=> PRPP + 5-Amino-4-imidazolecarboxyamide  (cytosol)
   Genes: GPLKCEIE_02684

11. IMP:diphosphate phospho-D-ribosyltransferase, EC 2.4.2.8
   PRPP + HYXN => PPi + H+ + IMP  (cytosol)
   Genes: GPLKCEIE_00800

12. IMP 1,2-hydrolase (decyclizing), EC 2.1.2.3, 3.5.4.10
   H2O + IMP <=> FAICAR  (cytosol)
   Genes: GPLKCEIE_01849

13. 10-Formyltetrahydrofolate:5'-phosphoribosyl-5-amino-4-imidazolecarboxamide formyltransferase, EC 2.1.2.3
   10-Formyltetrahydrofolate + AICAR <=> Tetrahydrofolate + FAICAR  (cytosol)
   Genes: GPLKCEIE_01850

14. 10-Formyltetrahydrofolate:5'-phosphoribosylglycinamide formyltransferase, EC 2.1.2.2
   10-Formyltetrahydrofolate + GAR <=> H+ + Tetrahydrofolate + N-Formyl-GAR  (cytosol)
   Genes: GPLKCEIE_01275

15. 5'-Phosphoribosylformylglycinamide:L-glutamine amido-ligase (ADP-forming), EC 6.3.5.3
   H2O + ATP + L-Glutamine + N-Formyl-GAR => ADP + Phosphate + L-Glutamate + H+ + 5'-Phosphoribosylformylglycinamidine  (cytosol)
   Genes: GPLKCEIE_01802 and GPLKCEIE_01802

16. 2-(Formamido)-N1-(5-phosphoribosyl)acetamidine cyclo-ligase (ADP-forming), EC 6.3.3.1
   ATP + 5'-Phosphoribosylformylglycinamidine => ADP + Phosphate + H+ + AIR  (cytosol)
   Genes: GPLKCEIE_01274

17. AMP:diphosphate phospho-D-ribosyltransferase, EC 2.4.2.7, 2.4.2.8
   PRPP + Adenine => PPi + AMP + H+  (cytosol)
   Genes: GPLKCEIE_02684

18. 5-phosphoribosylamine:diphosphate phospho-alpha-D-ribosyltransferase (glutamate-amidating), EC 2.4.2.14
   H2O + L-Glutamine + PRPP => PPi + L-Glutamate + H+ + 5-Phosphoribosylamine  (cytosol)
   Genes: GPLKCEIE_01810

19. 5-Phospho-D-ribosylamine:glycine ligase (ADP-forming), EC 6.3.4.13
   ATP + Glycine + 5-Phosphoribosylamine => ADP + Phosphate + H+ + GAR  (cytosol)
   Genes: GPLKCEIE_01276

20. GMP:diphosphate 5-phospho-alpha-D-ribosyltransferase, EC 2.4.2.22, 2.4.2.7, 2.4.2.8
   PRPP + Guanine => PPi + H+ + GMP  (cytosol)
   Genes: GPLKCEIE_00800

21. XMP:pyrophosphate phosphoribosyltransferase, EC 2.4.2.22, 2.4.2.8
   PRPP + XAN => PPi + H+ + XMP  (cytosol)
   Genes: GPLKCEIE_02052

22. ATP:AMP phosphotransferase, EC 2.7.4.3
   ATP + AMP + H+ <=> 2 ADP  (cytosol)
   Genes: GPLKCEIE_00692

23. 2'-Deoxyguanosine 5'-triphosphate:oxydized-thioredoxin 2'-oxidoreductase, EC 1.17.4.2
   GTP + trdrd => H2O + dGTP + trdox  (cytosol)
   Genes: GPLKCEIE_02630

24. dGTP:pyruvate 2-O-phosphotransferase, EC 2.7.1.40
   Pyruvate + dGTP <=> Phosphoenolpyruvate + H+ + dGDP  (cytosol)
   Genes: GPLKCEIE_03340

25. dATP:pyruvate 2-O-phosphotransferase, EC 2.7.1.40
   Pyruvate + dATP <=> Phosphoenolpyruvate + H+ + dADP  (cytosol)
   Genes: GPLKCEIE_03340

26. ATP:dAMP phosphotransferase, EC 2.7.4.11, 2.7.4.3
   ATP + H+ + dAMP <=> ADP + dADP  (cytosol)
   Genes: GPLKCEIE_00692

27. ATP:(d)GMP phosphotransferase, EC 2.7.4.12, 2.7.4.8
   ATP + H+ + dGMP <=> ADP + dGDP  (cytosol)
   Genes: GPLKCEIE_01968

28. P1,P4-bis(5'-adenosyl)-tetraphosphate adenylohydrolase, EC 3.6.1.17, 3.6.1.61
   H2O + AppppA <=> ATP + AMP + H+  (cytosol)
   Genes: GPLKCEIE_01958

29. guanosine:phosphate alpha-D-ribosyltransferase, EC 2.4.2.1, 2.4.2.15
   Phosphate + Guanosine <=> Guanine + Ribose 1-phosphate  (cytosol)
   Genes: GPLKCEIE_00548

30. Deoxyguanosine:orthophosphate ribosyltransferase, EC 2.4.2.1, 2.4.2.4
   Phosphate + Deoxyguanosine <=> Guanine + deoxyribose-1-phosphate  (cytosol)
   Genes: GPLKCEIE_00548

31. Deoxyadenosine:orthophosphate ribosyltransferase, EC 2.4.2.1
   Phosphate + Deoxyadenosine <=> Adenine + deoxyribose-1-phosphate  (cytosol)
   Genes: GPLKCEIE_00548

32. Adenosine:phosphate alpha-D-ribosyltransferase, EC 2.4.2.1
   Phosphate + Adenosine <=> Adenine + Ribose 1-phosphate  (cytosol)
   Genes: GPLKCEIE_00548

33. inosine:phosphate alpha-D-ribosyltransferase, EC 2.4.2.1, 2.4.2.15
   Phosphate + Inosine <=> HYXN + Ribose 1-phosphate  (cytosol)
   Genes: GPLKCEIE_00548

34. hypoxanthine:NAD+ oxidoreductase, EC 1.17.1.4
   H2O + NAD + HYXN <=> NADH + H+ + XAN  (cytosol)
   Genes: GPLKCEIE_03320 or GPLKCEIE_03321 or GPLKCEIE_03322

35. xanthine:NAD+ oxidoreductase, EC 1.1.1.204, 1.17.1.4
   H2O + NAD + XAN => NADH + H+ + Urate  (cytosol)
   Genes: GPLKCEIE_03320 and GPLKCEIE_03321 and GPLKCEIE_03322

36. Xanthosine:orthophosphate ribosyltransferase, EC 2.4.2.-, 2.4.2.1
   Phosphate + Xanthosine <=> XAN + Ribose 1-phosphate  (cytosol)
   Genes: GPLKCEIE_00548

37. Deoxyinosine:orthophosphate ribosyltransferase, EC 2.4.2.1, 2.4.2.4
   Phosphate + Deoxyinosine <=> HYXN + deoxyribose-1-phosphate  (cytosol)
   Genes: GPLKCEIE_00548

38. 5-carboxyamino-1-(5-phospho-D-ribosyl)imidazole carboxymutase, EC 5.4.99.18
   5-phosphoribosyl-5-carboxyaminoimidazole <=> 5'-Phosphoribosyl-4-carboxy-5-aminoimidazole  (cytosol)
   Genes: GPLKCEIE_02725

39. 1-(5-Phosphoribosyl)-5-amino-4-carboxyimidazole:L-aspartate ligase (ADP-forming), EC 6.3.2.6
   ATP + L-Aspartate + 5'-Phosphoribosyl-4-carboxy-5-aminoimidazole => ADP + Phosphate + H+ + SAICAR  (cytosol)
   Genes: GPLKCEIE_01809

40. ADPribose ribophosphohydrolase, EC 3.6.1.-, 3.6.1.13, 3.6.1.21
   H2O + ADPribose => AMP + 2 H+ + ribose-5-phosphate  (cytosol)
   Genes: GPLKCEIE_02431

41. ATP:sulfate adenylyltransferase, EC 2.7.7.4
   ATP + Sulfate => PPi + APS  (cytosol)
   Genes: GPLKCEIE_02730 or GPLKCEIE_02729

42. GTP:pyruvate 2-O-phosphotransferase, EC 2.7.1.40
   Pyruvate + GTP => GDP + Phosphoenolpyruvate + H+  (cytosol)
   Genes: GPLKCEIE_03340

43. ATP:GTP 3'-diphosphotransferase, EC 2.7.6.5
   ATP + GTP => AMP + 2 H+ + Guanosine 5'-triphosphate,3'-diphosphate  (cytosol)
   Genes: GPLKCEIE_01216 or GPLKCEIE_02809 or GPLKCEIE_03098

44. GTP phosphohydrolase (vesicle-releasing), EC 3.6.1.15, 3.6.1.5, 3.6.5.1
   H2O + GTP => Phosphate + GDP + H+  (cytosol)
   Genes: GPLKCEIE_02566

45. 2'-Deoxyguanosine 5'-diphosphate:oxidized-thioredoxin 2'-oxidoreductase, EC 1.17.4.1
   GDP + trdrd => H2O + dGDP + trdox  (cytosol)
   Genes: GPLKCEIE_02361 or GPLKCEIE_01343 or GPLKCEIE_01075 or GPLKCEIE_03152

46. ATP:carbamate phosphotransferase, EC 2.7.2.2
   ATP + CO2 + NH3 <=> ADP + 2 H+ + Carbamoylphosphate  (cytosol)
   Genes: GPLKCEIE_02848

47. 2'-Deoxyinosine-5'-triphosphate pyrophosphohydrolase, EC 3.6.1.-, 3.6.1.19
   H2O + dITP => PPi + 2 H+ + dIMP  (cytosol)
   Genes: GPLKCEIE_01090

48. Deoxyadenosine aminohydrolase, EC 3.5.4.4
   H2O + H+ + Deoxyadenosine => NH3 + Deoxyinosine  (cytosol)
   Genes: GPLKCEIE_00546

49. Adenosine aminohydrolase, EC 3.5.4.4
   H2O + H+ + Adenosine => NH3 + Inosine  (cytosol)
   Genes: GPLKCEIE_00546

50. 2'-Deoxyadenosine 5'-triphosphate:oxydized-thioredoxin 2'-oxidoreductase, EC 1.17.4.2
   ATP + trdrd => H2O + dATP + trdox  (cytosol)
   Genes: GPLKCEIE_02630

51. rxn04457
   5-Hydroxy-2-oxo-4-ureido-2,5-dihydro-1H-imidazole-5-carboxylate => CO2 + (R)-Allantoin  (cytosol)

Genes: GPLKCEIE_00800, GPLKCEIE_00548, GPLKCEIE_01811, GPLKCEIE_02684, GPLKCEIE_03320, GPLKCEIE_03321, GPLKCEIE_03322, GPLKCEIE_01090, GPLKCEIE_03098, GPLKCEIE_00692, GPLKCEIE_03340, GPLKCEIE_00873, GPLKCEIE_02630, GPLKCEIE_01810, GPLKCEIE_01245, GPLKCEIE_02478, GPLKCEIE_01968, GPLKCEIE_01958, GPLKCEIE_01809, GPLKCEIE_02052, GPLKCEIE_01849, GPLKCEIE_02725, GPLKCEIE_02431, GPLKCEIE_01276, GPLKCEIE_02730, GPLKCEIE_02729, GPLKCEIE_01216, GPLKCEIE_02809, GPLKCEIE_01274, GPLKCEIE_01850, GPLKCEIE_02788, GPLKCEIE_02566, GPLKCEIE_01802, GPLKCEIE_02361, GPLKCEIE_01343, GPLKCEIE_01075, GPLKCEIE_03152, GPLKCEIE_02848, GPLKCEIE_01275, GPLKCEIE_00546, GPLKCEIE_03451